# Cardiolipin Biosynthesis CL(18:0/20:2(11Z,14Z)/18:2(9Z,12Z)/16:0) (SMP0650959)

Organism: Rattus norvegicus
Category: Metabolite Pathway / Metabolic
Propagated by homology from SMP0213052

## Summary
Cardiolipin (CL) is an important component of the inner mitochondrial membrane where it constitutes about 20% of the total lipid composition. It is essential for the optimal function of numerous enzymes that are involved in mitochondrial energy metabolism (Wikipedia). Cardiolipin biosynthesis occurs mainly in the mitochondria, but there also exists an alternative synthesis route for CDP-diacylglycerol that takes place in the endoplasmic reticulum. This second route may supplement this pathway. All membrane-localized enzymes are coloured dark green in the image. First, dihydroxyacetone phosphate (or glycerone phosphate) from glycolysis is used by the cytosolic enzyme glycerol-3-phosphate dehydrogenase [NAD(+)] to synthesize sn-glycerol 3-phosphate. Second, the mitochondrial outer membrane enzyme glycerol-3-phosphate acyltransferase esterifies an acyl-group to the sn-1 position of sn-glycerol 3-phosphate to form 1-acyl-sn-glycerol 3-phosphate (lysophosphatidic acid or LPA). Third, the enzyme 1-acyl-sn-glycerol-3-phosphate acyltransferase converts LPA into phosphatidic acid (PA or 1,2-diacyl-sn-glycerol 3-phosphate) by esterifying an acyl-group to the sn-2 position of the glycerol backbone. PA is then transferred to the inner mitochondrial membrane to continue cardiolipin synthesis. Fourth, magnesium-dependent phosphatidate cytidylyltransferase catalyzes the conversion of PA into CDP-diacylglycerol. Fifth, CDP-diacylglycerol--glycerol-3-phosphate 3-phosphatidyltransferase synthesizes phosphatidylglycerophosphate (PGP). Sixth, phosphatidylglycerophosphatase and protein-tyrosine phosphatase dephosphorylates PGP to form phosphatidylglycerol (PG). Last, cardiolipin synthase catalyzes the synthesis of cardiolipin by transferring a phosphatidyl group from a second CDP-diacylglycerol to PG. It requires a divalent metal cation cofactor.

## References
PMID 15057822, PMID 22673903, PMID 15489334, PMID 15632090